One subsystem of 525284.18 (emmamglass/PATHGENN), a genome-scale metabolic model of Gardnerella vaginalis ATCC 14019: 3 reactions and 3 genes.
The model file names no subsystems; reactions are grouped by the subsystem or pathway that their identifiers have in BiGG, VMH, KEGG or MetaCyc, so a group may be only a fragment of its pathway.
The model names genes by KEGG entries, such as cthm:CFE_0172. These are probably homologs, not this organism's own genes.

1. carbon-monoxide,water:ferredoxin oxidoreductase, EC 1.2.7.4
   Reducedferredoxin + CO2 + 3 H+ <=> CO + Oxidizedferredoxin + H2O  (cytosol)
   Genes: cthm:CFE_0172

2. D-Arabino-Hex-3-Ulose-6-Phosphate Isomerase, EC 5.3.1.27
   D-arabino-6-Phospho-hex-3-ulose <=> D-fructose-6-phosphate  (cytosol)
   Genes: gvg:HMPREF0421_21239

3. Fructose-Bisphosphate Aldolase, Putative, EC 4.1.2.13
   Glycerone-phosphate + Glyceraldehyde3-phosphate <=> D-fructose-1,6-bisphosphate  (cytosol)
   Genes: gvg:HMPREF0421_20056

Genes: cthm:CFE_0172, gvg:HMPREF0421_21239, gvg:HMPREF0421_20056

Subsystem: Methane metabolism